One subsystem of EMBL GEMs Anaerosalibacter massiliensis, a genome-scale metabolic model of Anaerosalibacter massiliensis: 14 reactions and 17 genes.
The model file names no subsystems; reactions are grouped by the subsystem or pathway that their identifiers have in BiGG, VMH, KEGG or MetaCyc, so a group may be only a fragment of its pathway.

1. Aspartate kinase, EC 2.7.2.4
   L-Aspartate + ATP <-> 4-Phospho-L-aspartate + ADP  (cytosol)
   Genes: WP_042681807.1 or WP_042682787.1 or WP_042683439.1

2. Aspartate-semialdehyde dehydrogenase, EC 1.2.1.11
   L-Aspartate 4-semialdehyde + Nicotinamide adenine dinucleotide phosphate + Phosphate <-> 4-Phospho-L-aspartate + H+ + Nicotinamide adenine dinucleotide phosphate - reduced  (cytosol)
   Genes: WP_042683299.1

3. L-allo-threonine dehydrogenase, EC 1.1.1.381
   L-Allo-threonine + Nicotinamide adenine dinucleotide phosphate <-> L-2-Amino-3-oxobutanoate + H+ + Nicotinamide adenine dinucleotide phosphate - reduced  (cytosol)

4. Homoserine dehydrogenase (NADPH), EC 1.1.1.3
   L-Homoserine + Nicotinamide adenine dinucleotide phosphate <-> L-Aspartate 4-semialdehyde + H+ + Nicotinamide adenine dinucleotide phosphate - reduced  (cytosol)
   Genes: WP_042682785.1 or WP_050069916.1

5. Dihydrodipicolinate synthase
   L-Aspartate 4-semialdehyde + Pyruvate -> 2,3-Dihydrodipicolinate + H+ + 2 H2O  (cytosol)
   Genes: WP_042683298.1

6. Dihydrodipicolinate reductase (NADPH), EC 1.3.1.26
   2,3-Dihydrodipicolinate + H+ + Nicotinamide adenine dinucleotide phosphate - reduced -> Nicotinamide adenine dinucleotide phosphate + 2,3,4,5-Tetrahydrodipicolinate  (cytosol)
   Genes: WP_042683297.1

7. Tetrahydrodipicolinate succinylase, EC 2.3.1.117
   H2O + Succinyl-CoA + 2,3,4,5-Tetrahydrodipicolinate -> Coenzyme A + N-Succinyl-2-L-amino-6-oxoheptanedioate  (cytosol)
   Genes: WP_075052149.1

8. Succinyldiaminopimelate transaminase, EC 2.6.1.17
   2-Oxoglutarate + N-Succinyl-LL-2,6-diaminoheptanedioate <-> L-Glutamate + N-Succinyl-2-L-amino-6-oxoheptanedioate  (cytosol)

9. Homoserine kinase, EC 2.7.1.39
   ATP + L-Homoserine -> ADP + H+ + O-Phospho-L-homoserine  (cytosol)
   Genes: WP_042682779.1

10. Threonine synthase, EC 4.2.3.1
   H2O + O-Phospho-L-homoserine -> Phosphate + L-Threonine  (cytosol)
   Genes: WP_042681531.1 or WP_042682782.1

11. Succinyl-diaminopimelate desuccinylase, EC 3.5.1.18
   H2O + N-Succinyl-LL-2,6-diaminoheptanedioate -> LL-2,6-Diaminoheptanedioate + Succinate  (cytosol)
   Genes: WP_042683309.1 or WP_081915169.1

12. Diaminopimelate epimerase, EC 5.1.1.7
   LL-2,6-Diaminoheptanedioate <-> Meso-2,6-Diaminoheptanedioate  (cytosol)
   Genes: WP_042678427.1

13. Diaminopimelate decarboxylase, EC 4.1.1.20
   Meso-2,6-Diaminoheptanedioate + H+ -> CO2 + L-Lysine  (cytosol)
   Genes: WP_042678426.1

14. Lysine decarboxylase, EC 4.1.1.18
   H+ + L-Lysine -> 1,5-Diaminopentane + CO2  (cytosol)
   Genes: WP_042679007.1

Subsystem: Threonine and Lysine Metabolism